One subsystem of AGORA2 Clostridium botulinum B str Eklund 17B, a genome-scale metabolic model of Clostridium botulinum B str Eklund 17B, version 2.01: 24 reactions and 38 genes.

reaction | equation | compartment | EC | gene rule | PMID
homoserine O-succinyltransferase | L-homoserine + Succinyl-CoA → CoA + O-Succinyl-L-homoserine | cytosol | 2.3.1.46 | 508765.6.2824.peg | -
O-succinylhomoserine lyase reversible | L-cysteine + O-Succinyl-L-homoserine ⇌ L-cystathionine + H+ + Succinate | cytosol | 4.2.99.9 | WP_012425307.1 | -
Cystathionine G-Lyase | L-cystathionine + H2O → 2-Oxobutanoate + L-cysteine + Ammonium | cytosol | 4.4.1.1 | CB17B_RS15905 | -
Cysteine Desulfhydrase | L-cysteine + H2O → Hydrogen sulfide + Ammonium + Pyruvate | cytosol | 4.4.1.1 | CB17B_RS15905 | -
O-acetylhomoserine (thiol)-lyase | O-Acetyl-L-homoserine + Hydrogen sulfide → Acetate + H+ + L-homocysteine | cytosol | 2.5.1.49 | 508765.6.317.peg | -
O-Acetyl-L-homoserine acetate-lyase | O-Acetyl-L-homoserine + Reduced thioredoxin + thiosulfate(2-) ⇌ Acetate + H+ + L-homocysteine + Sulfite + Oxidized thioredoxin | cytosol | 2.5.1.49 | CB17B_RS01705 | -
cysteine synthase (Thiosulfate) | O-Acetyl-L-serine + Reduced thioredoxin + thiosulfate(2-) ⇌ Acetate + L-cysteine + H+ + Sulfite + Oxidized thioredoxin | cytosol | 2.5.1.47 | CB17B_RS07615 or WP_012424932.1 or CB17B_RS14735 or WP_012425238.1 | -
Cysteine Transaminase | 2-Oxoglutarate + L-cysteine ⇌ L-glutamate + 3-mercaptopyruvate | cytosol | 2.6.1.1, 2.6.1.3 | WP_012425644.1 | -
3-Mercaptopyruvate:Cyanide Sulfurtransferase | 3-mercaptopyruvate + Sulfite → Pyruvate + thiosulfate(2-) | cytosol | 2.8.1.2 | CB17B_RS03505 or WP_012422848.1 | -
3-Mercaptolactate:NAD+ Oxidoreductase | 3-Mercaptolactate + NAD+ ⇌ H+ + 3-mercaptopyruvate + NADH | cytosol | 1.1.1.27 | CB17B_RS16785 or WP_012424285.1 or WP_012425035.1 or CB17B_RS12340 | -
3-Mercaptopyruvate Sulfurtransferase | hydrogen cyanide + 3-mercaptopyruvate → H+ + Pyruvate + thiocyanate | cytosol | 2.8.1.2 | WP_012422848.1 or CB17B_RS03505 | -
Adenosylhomocysteinase | S-Adenosyl-L-homocysteine + H2O ⇌ Adenosine + L-homocysteine | cytosol | 3.3.1.1 | CB17B_RS08875 or (CB17B_RS10380 or WP_012423149.1) | -
Cystathionine Beta-Synthase | L-homocysteine + L-serine → L-cystathionine + H2O | cytosol | 4.2.1.22 | 508765.6.1503_5.peg or 508765.6.2989_5.peg or 508765.6.3223_8.peg | -
Methionine Synthase | 5-Methyltetrahydrofolate + L-homocysteine → H+ + L-methionine + 5,6,7,8-Tetrahydrofolate | cytosol | 2.1.1.13 | 508765.6.2762.peg | -
Methionine Adenosyltransferase | ATP + H2O + L-methionine → S-Adenosyl-L-methionine + phosphate + Diphosphate | cytosol | 2.5.1.6 | CB17B_RS02530 | -
S-Adenosyl-L-methionine DNA cytosine-5--methyltransferase | S-Adenosyl-L-methionine + DNA cytosine → S-Adenosyl-L-homocysteine + DNA 5-methylcytosine + H+ | cytosol | - | CB17B_RS15910 | -
S-adenosylhomocysteine nucleosidase reversible | S-Adenosyl-L-homocysteine + H2O ⇌ Adenine + S-Ribosyl-L-homocysteine | cytosol | 3.2.2.9 | CB17B_RS16455 and CB17B_RS16455 | -
S-ribosylhomocysteine cleavage enzyme | S-Ribosyl-L-homocysteine → 4,5-dihydroxy-2,3-pentanedione + L-homocysteine | cytosol | 4.4.1.21 | WP_012422719.1 or CB17B_RS15900 or WP_012423319.1 or CB17B_RS13645 | -
S-adenosyl-L-methionine:S-adenosyl-L-methionine 3-amino-3-carboxypropyltransferase | 3 S-Adenosyl-L-methionine ⇌ 3 5-Methylthioadenosine + 4 H+ + Nicotianamine | cytosol | - | CB17B_RS14735 or WP_012425238.1 or WP_012424932.1 or CB17B_RS07615 | -
cysteine synthase | O-Acetyl-L-serine + Hydrogen sulfide → Acetate + L-cysteine + H+ | cytosol | 2.5.1.47 | 508765.6.1503_5.peg or 508765.6.2989_5.peg or 508765.6.3223_8.peg | -
O-succinylhomoserine lyase (H2S), irreversible | Hydrogen sulfide + O-Succinyl-L-homoserine → H+ + L-homocysteine + Succinate | cytosol | 4.2.99.9 | CB17B_RS01705 | -
O-succinylhomoserine lyase (elimination) | H2O + O-Succinyl-L-homoserine → 2-Oxobutanoate + H+ + Ammonium + Succinate | cytosol | - | WP_012425307.1 | -
Serine acetyltransferase (EC 2.3.1.30) | Acetyl-CoA + L-serine → O-Acetyl-L-serine + CoA | cytosol | 2.3.1.30 | 508765.6.1917_4.peg or 508765.6.2079_4.peg or 508765.6.2411_3.peg or 508765.6.2899_4.peg or 508765.6.2988_1.peg or 508765.6.3276_3.peg | -
L-Serine Ammonia-Lyase Ec:4.3.1.17 | L-serine → Ammonium + Pyruvate | cytosol | 4.3.1.17 | CB17B_RS14880 and CB17B_RS14875 | -

Genes: CB17B_RS08875, CB17B_RS10380, WP_012423149.1, CB17B_RS16455, 508765.6.317.peg, CB17B_RS01705, CB17B_RS15910, CB17B_RS14735, WP_012425238.1, WP_012424932.1, CB17B_RS07615, CB17B_RS15905, 508765.6.1503_5.peg, 508765.6.2989_5.peg, 508765.6.3223_8.peg, WP_012425644.1, CB17B_RS03505, WP_012422848.1, 508765.6.2824.peg, CB17B_RS16785, WP_012424285.1, WP_012425035.1, CB17B_RS12340, CB17B_RS02530, 508765.6.2762.peg, WP_012422719.1, CB17B_RS15900, WP_012423319.1, CB17B_RS13645, 508765.6.1917_4.peg, 508765.6.2079_4.peg, 508765.6.2411_3.peg, 508765.6.2899_4.peg, 508765.6.2988_1.peg, 508765.6.3276_3.peg, WP_012425307.1, CB17B_RS14880, CB17B_RS14875

Subsystem: Methionine and cysteine metabolism